Pathway: Biosynthesis of cofactors - Plasmodium falciparum HB3
KEGG pathway pfh01240
Organism: Plasmodium falciparum HB3 (Eukaryotes > Protists > Alveolates > Apicomplexans)
Genes are placed on KEGG's reference pathway by orthology. The organism may not use every step.
Class: Pathway map

Pyrimidine ribonucleotide biosynthesis, UMP => UDP/UTP,CDP/CTP (module M00052, complete in this genome)
(1) UMP <=> UDP. ATP + UMP <=> ADP + UDP (R00158, EC 2.7.4.14). Catalysed by UMP-CMP kinase: PFHG_00393.
(2) UDP <=> UTP. ATP + UDP <=> ADP + UTP (R00156, EC 2.7.4.6). Catalysed by nucleoside-diphosphate kinase: PFHG_01223, PFHG_03560.
(3) UTP => CTP. ATP + UTP + Ammonia <=> ADP + Orthophosphate + CTP (R00571, EC 6.3.4.2). Catalysed by CTP synthase: PFHG_04540. Alternatively: ATP + UTP + L-Glutamine + H2O <=> ADP + Orthophosphate + CTP + L-Glutamate (R00573, EC 6.3.4.2). Catalysed by CTP synthase: PFHG_04540.
(4) CTP <=> CDP. ATP + CDP <=> ADP + CTP (R00570, EC 2.7.4.6). Catalysed by nucleoside-diphosphate kinase: PFHG_01223, PFHG_03560.

Adenine ribonucleotide biosynthesis, IMP => ADP,ATP (module M00049, complete in this genome)
(1) IMP => N6-(1,2-Dicarboxyethyl)-AMP. GTP + IMP + L-Aspartate <=> GDP + Orthophosphate + N6-(1,2-Dicarboxyethyl)-AMP (R01135, EC 6.3.4.4). Catalysed by adenylosuccinate synthase: PFHG_04384.
(2) N6-(1,2-Dicarboxyethyl)-AMP => AMP. N6-(1,2-Dicarboxyethyl)-AMP <=> Fumarate + AMP (R01083, EC 4.3.2.2). Catalysed by adenylosuccinate lyase: PFHG_00787.
(3) AMP => ADP. ATP + AMP <=> 2 ADP (R00127, EC 2.7.4.3). Catalysed by adenylate kinase: PFHG_01162, PFHG_02463, PFHG_02657; adenylate kinase: PFHG_00388.
(4) ADP => ATP. ATP + NDP <=> ADP + Nucleoside triphosphate (R00331, EC 2.7.4.6). Catalysed by nucleoside-diphosphate kinase: PFHG_01223, PFHG_03560.

Pimeloyl-ACP biosynthesis, BioC-BioH pathway, malonyl-ACP => pimeloyl-ACP (module M00572, partly present)
(1) Malonyl-[acyl-carrier protein] => Malonyl-[acp] methyl ester. Reaction R09543. No gene is listed for this step.
(2) Malonyl-[acp] methyl ester => 3-Ketoglutaryl-[acp] methyl ester. Malonyl-[acp] methyl ester + Malonyl-[acyl-carrier protein] <=> 3-Ketoglutaryl-[acp] methyl ester + CO2 + Acyl-carrier protein (R10115, EC 2.3.1.179). Catalysed by 3-oxoacyl-[acyl-carrier-protein] synthase II: PFHG_00616.
(3) 3-Ketoglutaryl-[acp] methyl ester => 3-Hydroxyglutaryl-[acp] methyl ester. 3-Ketoglutaryl-[acp] methyl ester + NADPH + H+ <=> 3-Hydroxyglutaryl-[acp] methyl ester + NADP+ (R10116, EC 1.1.1.100). Catalysed by 3-oxoacyl-[acyl-carrier protein] reductase: PFHG_01358.
(4) 3-Hydroxyglutaryl-[acp] methyl ester => Enoylglutaryl-[acp] methyl ester. 3-Hydroxyglutaryl-[acp] methyl ester <=> Enoylglutaryl-[acp] methyl ester + H2O (R10117, EC 4.2.1.59). Catalysed by 3-hydroxyacyl-[acyl-carrier-protein] dehydratase: PFHG_00953.
(5) Enoylglutaryl-[acp] methyl ester => Glutaryl-[acp] methyl ester. Enoylglutaryl-[acp] methyl ester + NADPH + H+ <=> Glutaryl-[acp] methyl ester + NADP+ (R10118, EC 1.3.1.10). Catalysed by enoyl-[acyl-carrier protein] reductase I: PFHG_00569.
(6) Glutaryl-[acp] methyl ester => 3-Ketopimeloyl-[acp] methyl ester. Glutaryl-[acp] methyl ester + Malonyl-[acyl-carrier protein] <=> 3-Ketopimeloyl-[acp] methyl ester + CO2 + Acyl-carrier protein (R10119, EC 2.3.1.179). Catalysed by 3-oxoacyl-[acyl-carrier-protein] synthase II: PFHG_00616.
(7) 3-Ketopimeloyl-[acp] methyl ester => 3-Hydroxypimeloyl-[acp] methyl ester. 3-Ketopimeloyl-[acp] methyl ester + NADPH + H+ <=> 3-Hydroxypimeloyl-[acp] methyl ester + NADP+ (R10120, EC 1.1.1.100). Catalysed by 3-oxoacyl-[acyl-carrier protein] reductase: PFHG_01358.
(8) 3-Hydroxypimeloyl-[acp] methyl ester => Enoylpimeloyl-[acp] methyl ester. 3-Hydroxypimeloyl-[acp] methyl ester <=> Enoylpimeloyl-[acp] methyl ester + H2O (R10121, EC 4.2.1.59). Catalysed by 3-hydroxyacyl-[acyl-carrier-protein] dehydratase: PFHG_00953.
(9) Enoylpimeloyl-[acp] methyl ester => Pimeloyl-[acyl-carrier protein] methyl ester. Enoylpimeloyl-[acp] methyl ester + NADPH + H+ <=> Pimeloyl-[acyl-carrier protein] methyl ester + NADP+ (R10122, EC 1.3.1.10). Catalysed by enoyl-[acyl-carrier protein] reductase I: PFHG_00569.
(10) Pimeloyl-[acyl-carrier protein] methyl ester => Pimeloyl-[acyl-carrier protein]. Reaction R09725. No gene is listed for this step.

Heme biosynthesis, plants and bacteria, glutamate => heme (module M00121, partly present)
(1) L-Glutamate => L-Glutamyl-tRNA(Glu). tRNA(Glu) + L-Glutamate + ATP <=> L-Glutamyl-tRNA(Glu) + Diphosphate + AMP (R05578, EC 6.1.1.17). Catalysed by glutamyl-tRNA synthetase: PFHG_03012, PFHG_04126.
(2) L-Glutamyl-tRNA(Glu) => (S)-4-Amino-5-oxopentanoate. Reaction R04109. No gene is listed for this step.
(3) (S)-4-Amino-5-oxopentanoate => 5-Aminolevulinate. Reaction R02272. No gene is listed for this step.
(4) 5-Aminolevulinate => Porphobilinogen. 2 5-Aminolevulinate <=> Porphobilinogen + 2 H2O (R00036, EC 4.2.1.24). Catalysed by porphobilinogen synthase: PFHG_00311.
(5) Porphobilinogen => Hydroxymethylbilane. 4 Porphobilinogen + H2O <=> Hydroxymethylbilane + 4 Ammonia (R00084, EC 2.5.1.61). Catalysed by hydroxymethylbilane synthase: PFHG_02871.
(6) Hydroxymethylbilane => Uroporphyrinogen III. Reaction R03165. No gene is listed for this step.
(7) Uroporphyrinogen III => Coproporphyrinogen III. Uroporphyrinogen III <=> Coproporphyrinogen III + 4 CO2 (R03197, EC 4.1.1.37). Catalysed by uroporphyrinogen decarboxylase: PFHG_01671.
(8) Coproporphyrinogen III => Protoporphyrinogen IX. Coproporphyrinogen III + Oxygen <=> Protoporphyrinogen IX + 2 CO2 + 2 H2O (R03220, EC 1.3.3.3). Catalysed by coproporphyrinogen III oxidase: PFHG_03524.
(9) Protoporphyrinogen IX => Protoporphyrin. Protoporphyrinogen IX + 3 Oxygen <=> Protoporphyrin + 3 Hydrogen peroxide (R03222, EC 1.3.3.4). Catalysed by protoporphyrinogen/coproporphyrinogen III oxidase: PFHG_04811.
(10) Protoporphyrin => Heme. Protoporphyrin + Fe2+ <=> Heme + 2 H+ (R00310, EC 4.98.1.1). Catalysed by protoporphyrin/coproporphyrin ferrochelatase: PFHG_03543.

De novo pyrimidine biosynthesis, glutamine (+ PRPP) => UMP (module M00051, partly present)
(1) L-Glutamine => Carbamoyl phosphate. 2 ATP + L-Glutamine + HCO3- + H2O <=> 2 ADP + Orthophosphate + L-Glutamate + Carbamoyl phosphate (R00575, EC 6.3.5.5). Catalysed by carbamoyl-phosphate synthase: PFHG_03728.
(2) Carbamoyl phosphate => N-Carbamoyl-L-aspartate. Carbamoyl phosphate + L-Aspartate <=> Orthophosphate + N-Carbamoyl-L-aspartate (R01397, EC 2.1.3.2). Catalysed by aspartate carbamoyltransferase catalytic subunit: PFHG_02391.
(3) N-Carbamoyl-L-aspartate => (S)-Dihydroorotate. (S)-Dihydroorotate + H2O <=> N-Carbamoyl-L-aspartate (R01993, EC 3.5.2.3). Catalysed by dihydroorotase: PFHG_00078.
(4) (S)-Dihydroorotate => Orotate. (S)-Dihydroorotate + Quinone <=> Orotate + Hydroquinone (R01868, EC 1.3.5.2). Catalysed by dihydroorotate dehydrogenase: PFHG_01200.
(5) Orotate + 5-Phospho-alpha-D-ribose 1-diphosphate => Orotidine 5'-phosphate. Orotidine 5'-phosphate + Diphosphate <=> Orotate + 5-Phospho-alpha-D-ribose 1-diphosphate (R01870, EC 2.4.2.10). Catalysed by orotate phosphoribosyltransferase: PFHG_00188.
(6) Orotidine 5'-phosphate => UMP. Orotidine 5'-phosphate <=> UMP + CO2 (R00965, EC 4.1.1.23). Catalysed by orotidine-5'-phosphate decarboxylase: PFHG_04120.

Heme biosynthesis, bacteria, glutamyl-tRNA => coproporphyrin III => heme (module M00926, partly present)
(1) L-Glutamyl-tRNA(Glu) => (S)-4-Amino-5-oxopentanoate. Reaction R04109. No gene is listed for this step.
(2) (S)-4-Amino-5-oxopentanoate => 5-Aminolevulinate. Reaction R02272. No gene is listed for this step.
(3) 5-Aminolevulinate => Porphobilinogen. Reaction R00036 (PFHG_00311), as in step 4 of module M00121.
(4) Porphobilinogen => Hydroxymethylbilane. Reaction R00084 (PFHG_02871), as in step 5 of module M00121.
(5) Hydroxymethylbilane => Uroporphyrinogen III. Reaction R03165. No gene is listed for this step.
(6) Uroporphyrinogen III => Coproporphyrinogen III. Reaction R03197 (PFHG_01671), as in step 7 of module M00121.
(7) Coproporphyrinogen III => Coproporphyrin III. Coproporphyrinogen III + 3 Oxygen <=> Coproporphyrin III + 3 Hydrogen peroxide (R04178, EC 1.3.3.15). Catalysed by protoporphyrinogen/coproporphyrinogen III oxidase: PFHG_04811.
(8) Coproporphyrin III => Fe-coproporphyrin III. Fe-coproporphyrin III + 2 H+ <=> Coproporphyrin III + Fe2+ (R11329, EC 4.99.1.9). Catalysed by protoporphyrin/coproporphyrin ferrochelatase: PFHG_03543.
(9) Fe-coproporphyrin III => Heme. Reaction R11522. No gene is listed for this step.

Lipoic acid biosynthesis, plants and bacteria, octanoyl-ACP => dihydrolipoyl-E2/H (module M00881, partly present)
(1) Octanoyl-[acp] => [Lipoyl-carrier protein E2]-N6-octanoyl-L-lysine. Octanoyl-[acp] + Lipoyl-carrier protein E2 <=> [Lipoyl-carrier protein E2]-N6-octanoyl-L-lysine + Acyl-carrier protein (R12427, EC 2.3.1.181). Catalysed by lipoyl-AMP:Nepsilon-lysine lipoyltransferase / lipoyl(octanoyl) transferase: PFHG_01365.
(2) [Lipoyl-carrier protein E2]-N6-octanoyl-L-lysine => Enzyme N6-(dihydrolipoyl)lysine. [Lipoyl-carrier protein E2]-N6-octanoyl-L-lysine + [Fe-S] cluster scaffold protein carrying a [4Fe-4S]2+ cluster + 2 S-Adenosyl-L-methionine + 2 Reduced [2Fe-2S] ferredoxin + 8 H+ <=> Enzyme N6-(dihydrolipoyl)lysine + [Fe-S] cluster scaffold protein + 2 Hydrogen sulfide + 4 Fe2+ + 2 L-Methionine + 2 5'-Deoxyadenosine + 2 Oxidized [2Fe-2S] ferredoxin (R12423, EC 2.8.1.8). Catalysed by lipoyl synthase: PFHG_02389.
(3) From the substrate of step 1: Octanoyl-[acp] => [Glycine cleavage system H]-N6-octanoyl-L-lysine. Reaction R12428. No gene is listed for this step.
(4) [Glycine cleavage system H]-N6-octanoyl-L-lysine => Dihydrolipoylprotein. [Glycine cleavage system H]-N6-octanoyl-L-lysine + [Fe-S] cluster scaffold protein carrying a [4Fe-4S]2+ cluster + 2 S-Adenosyl-L-methionine + 2 Reduced [2Fe-2S] ferredoxin + 8 H+ <=> Dihydrolipoylprotein + [Fe-S] cluster scaffold protein + 2 Hydrogen sulfide + 4 Fe2+ + 2 L-Methionine + 2 5'-Deoxyadenosine + 2 Oxidized [2Fe-2S] ferredoxin (R12424, EC 2.8.1.8). Catalysed by lipoyl synthase: PFHG_02389.

Glutathione biosynthesis, glutamate => glutathione (module M00118, partly present)
(1) L-Glutamate => gamma-L-Glutamyl-L-cysteine. ATP + L-Glutamate + L-Cysteine <=> ADP + Orthophosphate + gamma-L-Glutamyl-L-cysteine (R00894, EC 6.3.2.2). Catalysed by glutamate---cysteine ligase catalytic subunit: PFHG_01466.
(2) gamma-L-Glutamyl-L-cysteine => Glutathione. ATP + gamma-L-Glutamyl-L-cysteine + Glycine <=> ADP + Orthophosphate + Glutathione (R00497, EC 6.3.2.3). Catalysed by glutathione synthase: PFHG_00183.

Further reactions
FMN => FAD. ATP + FMN <=> Diphosphate + FAD (R00161, EC 2.7.7.2). Catalysed by FAD synthetase: PFHG_02599.
4-Amino-5-hydroxymethyl-2-methylpyrimidine diphosphate + 2-(2-Carboxy-4-methylthiazol-5-yl)ethyl phosphate => Thiamin monophosphate. 4-Amino-5-hydroxymethyl-2-methylpyrimidine diphosphate + 2-(2-Carboxy-4-methylthiazol-5-yl)ethyl phosphate <=> Thiamin monophosphate + Diphosphate + CO2 (R10712, EC 2.5.1.3). Catalysed by thiamine-phosphate pyrophosphorylase: PFHG_00559.
2-Methoxy-6-all-trans-polyprenyl-1,4-benzoquinol => 5-Methoxy-2-methyl-3-(all-trans-polyprenyl)benzene-1,4-diol. S-Adenosyl-L-methionine + 2-Methoxy-6-all-trans-polyprenyl-1,4-benzoquinol <=> S-Adenosyl-L-homocysteine + 5-Methoxy-2-methyl-3-(all-trans-polyprenyl)benzene-1,4-diol (R09737, EC 2.1.1.201). Catalysed by 2-methoxy-6-polyprenyl-1,4-benzoquinol methylase: PFHG_03629.
Deamino-NAD+ => NAD+. ATP + Deamino-NAD+ + L-Glutamine + H2O <=> AMP + Diphosphate + NAD+ + L-Glutamate (R00257, EC 6.3.5.1). Catalysed by NAD+ synthase (glutamine-hydrolysing): PFHG_04418.
3-Methoxy-4-hydroxy-5-polyprenylbenzoate => 2-Polyprenyl-6-methoxyphenol. 3-Methoxy-4-hydroxy-5-polyprenylbenzoate <=> 2-Polyprenyl-6-methoxyphenol + CO2 (R08772, EC 4.1.1.130). Catalysed by 4-hydroxy-3-methoxy-5-polyprenylbenzoate decarboxylase: PFHG_01795.
D-Mannose 6-phosphate <=> D-Mannose 1-phosphate (R01818, EC 5.4.2.8). Catalysed by phosphomannomutase: PFHG_01468.
D-Mannose 1-phosphate => GDP-mannose. GTP + D-Mannose 1-phosphate <=> Diphosphate + GDP-mannose (R00885, EC 2.7.7.13). Catalysed by mannose-1-phosphate guanylyltransferase: PFHG_03144.
Glycine => 5-Aminolevulinate. Succinyl-CoA + Glycine <=> 5-Aminolevulinate + CoA + CO2 (R00830, EC 2.3.1.37). Catalysed by 5-aminolevulinate synthase: PFHG_04906.
6-(Hydroxymethyl)-7,8-dihydropterin => Dihydropteroate. 6-(Hydroxymethyl)-7,8-dihydropterin + 4-Aminobenzoate <=> Dihydropteroate + H2O (R03066, EC 2.5.1.15). Catalysed by 2-amino-4-hydroxy-6-hydroxymethyldihydropteridine diphosphokinase / dihydropteroate synthase: PFHG_02567.
6-Hydroxymethyl-7,8-dihydropterin diphosphate => Dihydropteroate. 6-Hydroxymethyl-7,8-dihydropterin diphosphate + 4-Aminobenzoate <=> Diphosphate + Dihydropteroate (R03067, EC 2.5.1.15). Catalysed by 2-amino-4-hydroxy-6-hydroxymethyldihydropteridine diphosphokinase / dihydropteroate synthase: PFHG_02567.
Dihydropteroate => Dihydrofolate. ATP + Dihydropteroate + L-Glutamate <=> ADP + Orthophosphate + Dihydrofolate (R02237, EC 6.3.2.12, 6.3.2.17). Catalysed by dihydrofolate synthase / folylpolyglutamate synthase: PFHG_00971.
(R)-4'-Phosphopantothenoyl-L-cysteine => Pantetheine 4'-phosphate. (R)-4'-Phosphopantothenoyl-L-cysteine <=> Pantetheine 4'-phosphate + CO2 (R03269, EC 4.1.1.36). Catalysed by phosphopantothenoylcysteine decarboxylase: PFHG_02471.
Thiamine => Thiamin diphosphate. ATP + Thiamine <=> AMP + Thiamin diphosphate (R00619, EC 2.7.6.2). Catalysed by thiamine pyrophosphokinase: PFHG_01372.
Pantothenate => D-4'-Phosphopantothenate. ATP + Pantothenate <=> ADP + D-4'-Phosphopantothenate (R03018, EC 2.7.1.33). Catalysed by type II pantothenate kinase: PFHG_03141.
Dephospho-CoA => CoA. ATP + Dephospho-CoA <=> ADP + CoA (R00130, EC 2.7.1.24). Catalysed by dephospho-CoA kinase: PFHG_01716.
Tetrahydrofolate => 5,10-Methylenetetrahydrofolate. 5,10-Methylenetetrahydrofolate + Glycine + H2O <=> Tetrahydrofolate + L-Serine (R00945, EC 2.1.2.1). Catalysed by glycine hydroxymethyltransferase: PFHG_02088.
D-Ribose 5-phosphate + D-Glyceraldehyde 3-phosphate + L-Glutamine => Pyridoxal phosphate. D-Ribose 5-phosphate + D-Glyceraldehyde 3-phosphate + L-Glutamine <=> Pyridoxal phosphate + L-Glutamate + 3 H2O + Orthophosphate (R10089, EC 4.3.3.6). Catalysed by pyridoxal 5'-phosphate synthase pdxS subunit: PFHG_01116; pyridoxal 5'-phosphate synthase pdxT subunit: PFHG_03302.
7,8-Dihydroneopterin 3'-triphosphate => 7,8-Dihydroneopterin. 7,8-Dihydroneopterin 3'-triphosphate + 3 H2O <=> 7,8-Dihydroneopterin + 3 Orthophosphate (R04620, EC 3.1.3.1). Catalysed by alkaline phosphatase D: PFHG_03345.
Heme => Heme O. Heme + H2O + trans,trans-Farnesyl diphosphate <=> Heme O + Diphosphate (R07411, EC 2.5.1.141). Catalysed by heme o synthase: PFHG_04756.
Heme O => Heme A. Heme O + H2O + 2 Acceptor <=> Heme A + 2 Reduced acceptor (R07412, EC 1.17.99.9). Catalysed by heme a synthase: PFHG_00261.
GTP => 7,8-Dihydroneopterin 3'-triphosphate. GTP + H2O <=> 7,8-Dihydroneopterin 3'-triphosphate + Formate (R00424, EC 3.5.4.16). Catalysed by GTP cyclohydrolase IA: PFHG_02925.
7,8-Dihydroneopterin 3'-triphosphate => 6-Pyruvoyltetrahydropterin. 7,8-Dihydroneopterin 3'-triphosphate <=> 6-Pyruvoyltetrahydropterin + Triphosphate (R04286, EC 4.2.3.12). Catalysed by dihydroneopterin triphosphate aldolase (PTPS-III) / 6-pyruvoyltetrahydropterin synthase: PFHG_00633.
7,8-Dihydroneopterin 3'-triphosphate => 6-(Hydroxymethyl)-7,8-dihydropterin. 7,8-Dihydroneopterin 3'-triphosphate <=> 6-(Hydroxymethyl)-7,8-dihydropterin + Glycolaldehyde triphosphate (R11719, EC 4.1.2.60). Catalysed by dihydroneopterin triphosphate aldolase (PTPS-III) / 6-pyruvoyltetrahydropterin synthase: PFHG_00633.
4-Methyl-5-(2-phosphooxyethyl)thiazole + 4-Amino-5-hydroxymethyl-2-methylpyrimidine diphosphate => Thiamin monophosphate. 4-Amino-5-hydroxymethyl-2-methylpyrimidine diphosphate + 4-Methyl-5-(2-phosphooxyethyl)thiazole <=> Diphosphate + Thiamin monophosphate (R03223, EC 2.5.1.3). Catalysed by thiamine-phosphate pyrophosphorylase: PFHG_00559.
NAD+ => NADP+. ATP + NAD+ <=> ADP + NADP+ (R00104, EC 2.7.1.23). Catalysed by NAD+ kinase: PFHG_03353.
Tetrahydrofolate <=> THF-L-glutamate. ATP + Tetrahydrofolate + L-Glutamate <=> ADP + Orthophosphate + THF-L-glutamate (R00942, EC 6.3.2.17). Catalysed by dihydrofolate synthase / folylpolyglutamate synthase: PFHG_00971.
5-(2-Hydroxyethyl)-4-methylthiazole => 4-Methyl-5-(2-phosphooxyethyl)thiazole. ATP + 5-(2-Hydroxyethyl)-4-methylthiazole <=> ADP + 4-Methyl-5-(2-phosphooxyethyl)thiazole (R04448, EC 2.7.1.50). Catalysed by hydroxyethylthiazole kinase: PFHG_03975.
Enzyme N6-(dihydrolipoyl)lysine <=> Enzyme N6-(lipoyl)lysine. Enzyme N6-(dihydrolipoyl)lysine + NAD+ <=> Enzyme N6-(lipoyl)lysine + NADH + H+ (R07618, EC 1.8.1.4). Catalysed by dihydrolipoyl dehydrogenase: PFHG_01031.
Pyridoxal <=> Pyridoxal phosphate. ATP + Pyridoxal <=> ADP + Pyridoxal phosphate (R00174, EC 2.7.1.35). Catalysed by pyridoxine kinase: PFHG_00578.
L-Methionine => S-Adenosyl-L-methionine. Orthophosphate + Diphosphate + S-Adenosyl-L-methionine <=> ATP + L-Methionine + H2O (R00177, EC 2.5.1.6). Catalysed by S-adenosylmethionine synthetase: PFHG_01349.
Nicotinate => Nicotinate D-ribonucleotide. Nicotinate D-ribonucleotide + Diphosphate + ADP + Orthophosphate <=> Nicotinate + 5-Phospho-alpha-D-ribose 1-diphosphate + ATP + H2O + H+ (R01724, EC 6.3.4.21). Catalysed by nicotinate phosphoribosyltransferase: PFHG_00644.
Pyridoxine <=> Pyridoxine phosphate. ATP + Pyridoxine <=> ADP + Pyridoxine phosphate (R01909, EC 2.7.1.35). Catalysed by pyridoxine kinase: PFHG_00578.
L-Cysteine => [Enzyme]-S-sulfanylcysteine. [Enzyme]-cysteine + L-Cysteine <=> [Enzyme]-S-sulfanylcysteine + L-Alanine (R07460, EC 2.8.1.7). Catalysed by cysteine desulfurase: PFHG_02181.
Octanoic acid => [Lipoyl-carrier protein E2]-N6-octanoyl-L-lysine. ATP + Octanoic acid + Lipoyl-carrier protein E2 <=> [Lipoyl-carrier protein E2]-N6-octanoyl-L-lysine + AMP + Diphosphate (R12429, EC 6.3.1.20). Catalysed by lipoate---protein ligase: PFHG_04559.
THF-polyglutamate <=> THF-polyglutamate. ATP + THF-polyglutamate(n) + L-Glutamate <=> ADP + Orthophosphate + THF-polyglutamate(n+1) (R04241, EC 6.3.2.17). Catalysed by dihydrofolate synthase / folylpolyglutamate synthase: PFHG_00971.

Modules complete in this genome
Adenine ribonucleotide biosynthesis, IMP => ADP,ATP (M00049)
Pyrimidine ribonucleotide biosynthesis, UMP => UDP/UTP,CDP/CTP (M00052)
Pyridoxal phosphate biosynthesis, R5P + glyceraldehyde-3P + glutamine => pyridoxal-P (M00916)
